One subsystem of halo_metacycmodel_80 (Halo-GEM), a genome-scale metabolic model of an organism that the file does not name: 3 reactions and 2 genes.

1. deoxyguanosine phosphorylase, EC 2.4.2.1
   2'-deoxyguanosine + phosphate <-> 2-deoxy-alpha-D-ribose 1-phosphate + guanine  (system)
   Genes: g2888

2. deoxyinosine phosphorylase, EC 2.4.2.1
   2'-deoxyinosine + phosphate <-> 2-deoxy-alpha-D-ribose 1-phosphate + hypoxanthine  (system)
   Genes: g2888

3. deoxyadenosine deaminase, EC 3.5.4.4
   2'-deoxyadenosine + H+ + H2O -> ammonium + 2'-deoxyinosine  (system)
   Genes: g3710

Genes: g2888, g3710

Subsystem: purine deoxyribonucleosides degradation II